PS_utrecht_gapfilled_RCH2-oxoglutarate (NJPBioInfoProjects/bf768_final_project_psimiae_database): Phenylalanine, tyrosine and tryptophan biosynthesis
Organism: an organism or community that the file does not name
8 reactions.
The model file names no subsystems; reactions are grouped by the subsystem or pathway that their identifiers have in BiGG, VMH, KEGG or MetaCyc, so a group may be only a fragment of its pathway.

- Chorismate + NH3 -> H2O + Pyruvate + Anthranilate + H+ in the cytosol. chorismate pyruvate-lyase (amino-accepting; anthranilate-forming) (EC 4.1.3.27), no gene assigned. KEGG R00985; MetaNetX MNXR95844.
- Anthranilate + PRPP -> PPi + N-5-phosphoribosyl-anthranilate + H+ in the cytosol. N-(5-Phospho-D-ribosyl)anthranilate:pyrophosphate phosphoribosyl-transferase (EC 2.4.2.18), no gene assigned. Rhea 11771; KEGG R01073; MetaNetX MNXR95842.
- N-5-phosphoribosyl-anthranilate -> 1-(2-carboxyphenylamino)-1-deoxyribulose 5-phosphate in the cytosol. N-(5-Phospho-beta-D-ribosyl)anthranilate ketol-isomerase (EC 5.3.1.24), no gene assigned. Rhea 21541, 21543; KEGG R03509; MetaNetX MNXR103156.
- H+ + 1-(2-carboxyphenylamino)-1-deoxyribulose 5-phosphate -> CO2 + H2O + Indoleglycerol phosphate in the cytosol. 1-(2-Carboxyphenylamino)-1-deoxy-D-ribulose-5-phosphate carboxy-lyase(cyclizing) (EC 4.1.1.48), no gene assigned. Rhea 23477, 23479; KEGG R03508; MetaNetX MNXR100814.
- Indoleglycerol phosphate -> indol + Glyceraldehyde3-phosphate in the cytosol. (1S,2R)-1-C-(indol-3-yl)glycerol 3-phosphate D-glyceraldehyde-3-phosphate-lyase (EC 4.2.1.20, 4.1.2.8), no gene assigned. Rhea 14084; KEGG R02340; MetaNetX MNXR99889.
- Chorismate -> Prephenate in the cytosol. Chorismate pyruvatemutase (EC 5.4.99.5), no gene assigned. Rhea 13900; KEGG R01715; MetaNetX MNXR96708.
- H+ + Prephenate -> Phenylpyruvate + CO2 + H2O in the cytosol. prephenate hydro-lyase (decarboxylating; phenylpyruvate-forming) (EC 4.2.1.91, 4.2.1.51), no gene assigned. Rhea 21651; KEGG R01373; MetaNetX MNXR126086, MNXR138717.
- NADP + Prephenate -> NADPH + p-hydroxyphenylpyruvate + CO2 in the cytosol. Prephenate:NADP+ oxidoreductase(decarboxylating) (EC 1.3.1.13), no gene assigned. Rhea 21643; KEGG R01730; MetaNetX MNXR103122.